Fatty acid biosynthesis in Lactiplantibacillus plantarum
Subsystem of Lactobacillus plantarum strain JSA22 (Tjmoutinho/Lactobacillus), a genome-scale metabolic model of Lactiplantibacillus plantarum. It holds 18 reactions and 5 genes.
The model file names no subsystems; reactions are grouped by the subsystem or pathway that their identifiers have in BiGG, VMH, KEGG or MetaCyc, so a group may be only a fragment of its pathway.

1. Dodecanoyl-[acyl-carrier protein]:malonyl-CoA C-acyltransferase(decarboxylating, oxoacyl- and enoyl-reducing) (rxn05324_c), EC 1.3.1.9, 2.3.1.86
   NADH + 2 H+ + (2E)-Dodecenoyl-[acp] -> NAD + Dodecanoyl-ACP  (cytosol)
   Genes: 1590_._306_._peg_._1599

2. dodecanoyl-[acyl-carrier-protein]:malonyl-[acyl-carrier-protein] C-acyltransferase (decarboxylating) (rxn05345_c), EC 2.3.1.179, 2.3.1.180, 2.3.1.41
   Dodecanoyl-ACP + Malonyl-acyl-carrierprotein- -> CO2 + 3-oxotetradecanoyl-acp + ACP  (cytosol)
   Genes: (1590_._306_._peg_._1589 or 1590_._306_._peg_._598) and 1590_._306_._peg_._1593

3. [Acyl-carrier-protein] acetyltransferase (rxn05458_c)
   CoA + H+ + hexadecanoyl-acp <-> Palmitoyl-CoA + ACP  (cytosol)
   Genes: 1590_._306_._peg_._1591

4. Malonyl-CoA:[acyl-carrier-protein] S-malonyltransferase (rxn05465_c), EC 2.3.1.39, 2.3.1.85, 2.3.1.86
   H+ + Malonyl-CoA + ACP <-> CoA + Malonyl-acyl-carrierprotein-  (cytosol)
   Genes: 1590_._306_._peg_._1591

5. butyryl-[acyl-carrier protein]:malonyl-[acyl-carrier-protein] C-acyltransferase (decarboxylating) (rxn05346_c), EC 2.3.1.179, 2.3.1.180, 2.3.1.41
   Butyryl-ACP + Malonyl-acyl-carrierprotein- -> CO2 + 3-Oxohexanoyl-[acp] + ACP  (cytosol)
   Genes: (1590_._306_._peg_._1589 or 1590_._306_._peg_._598) and 1590_._306_._peg_._1593

6. acetyl-CoA:[acyl-carrier-protein] S-acetyltransferase (rxn05349_c), EC 2.3.1.179, 2.3.1.180, 2.3.1.38
   Acetyl-CoA + ACP <-> CoA + Acetyl-ACP  (cytosol)
   Genes: (1590_._306_._peg_._1589 or 1590_._306_._peg_._598) and 1590_._306_._peg_._1593

7. Acyl-[acyl-carrier-protein]:malonyl-[acyl-carrier-protein] C-acyltransferase (decarboxylating) (rxn05347_c), EC 2.3.1.179, 2.3.1.180, 2.3.1.41
   Malonyl-acyl-carrierprotein- + Acetyl-ACP -> CO2 + Acetoacetyl-ACP + ACP  (cytosol)
   Genes: (1590_._306_._peg_._1589 or 1590_._306_._peg_._598) and 1590_._306_._peg_._1593

8. hexanoyl-[acyl-carrier protein]:malonyl-[acyl-carrier-protein] C-acyltransferase (decarboxylating) (rxn05350_c), EC 2.3.1.179, 2.3.1.180, 2.3.1.41
   H+ + Hexanoyl-ACP + Malonyl-acyl-carrierprotein- -> CO2 + 3-oxooctanoyl-acp + ACP  (cytosol)
   Genes: (1590_._306_._peg_._1589 or 1590_._306_._peg_._598) and 1590_._306_._peg_._1593

9. Decanoyl-[acyl-carrier protein]:malonyl-[acyl-carrier-protein] C-acyltransferase (decarboxylating) (rxn05348_c), EC 2.3.1.179, 2.3.1.180, 2.3.1.41
   Decanoyl-ACP + Malonyl-acyl-carrierprotein- -> CO2 + 3-oxododecanoyl-acp + ACP  (cytosol)
   Genes: (1590_._306_._peg_._1589 or 1590_._306_._peg_._598) and 1590_._306_._peg_._1593

10. Tetradecanoyl-[acyl-carrier protein]:malonyl-[acyl-carrier-protein] C-acyltransferase (decarboxylating) (rxn05344_c), EC 2.3.1.179, 2.3.1.180, 2.3.1.41
   Myristoyl-ACP + Malonyl-acyl-carrierprotein- -> CO2 + 3-oxohexadecanoyl-acp + ACP  (cytosol)
   Genes: (1590_._306_._peg_._1589 or 1590_._306_._peg_._598) and 1590_._306_._peg_._1593

11. Octanoyl-[acyl-carrier protein]:malonyl-[acyl-carrier-protein] C-acyltransferase (decarboxylating) (rxn05343_c), EC 2.3.1.179, 2.3.1.180, 2.3.1.41
   Octanoyl-ACP + Malonyl-acyl-carrierprotein- -> CO2 + 3-oxodecanoyl-acp + ACP  (cytosol)
   Genes: (1590_._306_._peg_._1589 or 1590_._306_._peg_._598) and 1590_._306_._peg_._1593

12. Decanoyl-[acyl-carrier protein]:malonyl-CoA C-acyltransferase(decarboxylating, oxoacyl- and enoyl-reducing) (rxn05327_c), EC 1.3.1.9, 2.3.1.86
   NADH + 2 H+ + (2E)-Decenoyl-[acp] -> NAD + Decanoyl-ACP  (cytosol)
   Genes: 1590_._306_._peg_._1599

13. Butyryl-[acyl-carrier protein]:malonyl-CoA C-acyltransferase(decarboxylating, oxoacyl- and enoyl-reducing) (rxn05322_c), EC 1.3.1.9, 2.3.1.86
   NADH + 2 H+ + But-2-enoyl-[acyl-carrier protein] -> NAD + Butyryl-ACP  (cytosol)
   Genes: 1590_._306_._peg_._1599

14. rxn07579 (rxn07579_c), EC 1.3.1.-, 1.3.1.9
   NADH + H+ + (2E)-Octadecenoyl-[acp] <-> NAD + Stearoyl-[acyl-carrier protein]  (cytosol)
   Genes: 1590_._306_._peg_._1599

15. Octanoyl-[acyl-carrier protein]:malonyl-CoA C-acyltransferase(decarboxylating, oxoacyl- and enoyl-reducing) (rxn05325_c), EC 1.3.1.9, 2.3.1.86
   NADH + H+ + (2E)-Octenoyl-[acp] -> NAD + Octanoyl-ACP  (cytosol)
   Genes: 1590_._306_._peg_._1599

16. Hexadecanoyl-[acyl-carrier protein]:malonyl-CoA C-acyltransferase(decarboxylating, oxoacyl- and enoyl-reducing) (rxn05328_c), EC 1.3.1.9, 2.3.1.86
   NADH + H+ + (2E)-Hexadecenoyl-[acp] -> NAD + hexadecanoyl-acp  (cytosol)
   Genes: 1590_._306_._peg_._1599

17. Tetradecanoyl-[acyl-carrier protein]:malonyl-CoA C-acyltransferase(decarboxylating, oxoacyl- and enoyl-reducing) (rxn05323_c), EC 1.3.1.9, 2.3.1.86
   NADH + 2 H+ + (2E)-Tetradecenoyl-[acp] -> NAD + Myristoyl-ACP  (cytosol)
   Genes: 1590_._306_._peg_._1599

18. Hexanoyl-[acyl-carrier protein]:malonyl-CoA C-acyltransferase(decarboxylating, oxoacyl- and enoyl-reducing) (rxn05326_c), EC 1.3.1.9, 2.3.1.86
   NADH + H+ + (2E)-Hexenoyl-[acp] -> NAD + Hexanoyl-ACP  (cytosol)
   Genes: 1590_._306_._peg_._1599